# Cationic antimicrobial peptide (CAMP) resistance - Escherichia coli APEC O1 (APEC)
KEGG pathway ecv01503
Organism: Escherichia coli APEC O1 (APEC) (Prokaryotes > Bacteria > Enterobacteria > Escherichia)
Genes are placed on KEGG's reference pathway by orthology. The organism may not use every step.
Class: Human Diseases > Drug resistance: antimicrobial

Cationic antimicrobial peptides (CAMPs) play an important role in host defense against microbial infection and are key components of the innate immune response. These are found among all classes of life ranging from prokaryotes to humans. In addition to the natural peptides, thousands of synthetic variants have been produced. CAMPs weaken the integrity of the bacterial inner and outer membranes and subsequently kill bacterial cells. On the other hand, bacteria have developed a number of mechanisms against CAMPs. These resistance mechanisms include decreased affinity to CAMPs by substitution of anionic cell surface constituents with cationic molecules; biosynthesis and crosslinking of cell envelope components; external trapping mechanisms that bind or neutralize the CAMPs by direct secretion of proteins, or the release of CAMPs binding molecules from the host cell surface; membrane efflux pumps; and production of peptidases.

[Interactions and regulation (reference wiring, genes placed by orthology)]
* C18G peptide activates phoQ.
* phoQ activates phoP.
* phoP induces expression of crcA, yfbE, yfbF, yfbG, yfbH, yfbI, yfbJ and pmrD.
* pmrD activates basR.
* basR induces expression of yfbE, yfbF, yfbG, yfbH, yfbI, yfbJ and yjdB.
* basS activates basR.
* sapA binds sapB.
* sapD binds sapB.
* sapF binds sapC.
* cutF activates cpxA.
* cpxA activates cpxR.
* cpxR induces expression of amiB/amiC/amiA, ybiS group (ybiS, ycfS, erfK, ynhG), htrA, dsbA, ppiA and marA.
* marA induces expression of acrB and tolC.
* acrB binds tolC.
* lpxA activates KDO2-lipid A.

[Genes]
* phoQ (APECO1_211): Sensor protein PhoQ [K07637; EC 2.7.13.3]
* phoP (APECO1_212): transcriptional regulatory protein PhoP [K07660]
* yhjW (APECO1_2902): predicted metal dependent hydrolase [K12975; EC 2.7.8.42]
* crcA (APECO1_1430): CrcA protein [K12973; EC 2.3.1.251]
* yfbE (APECO1_4308): conserved hypothetical protein [K07806; EC 2.6.1.87]
* yfbF (APECO1_4307): putative glycosyltransferase YfbF [K10012; EC 2.4.2.53]
* yfbG (APECO1_4306): putative nucleoside-diphosphate-sugar epimerase [K10011; EC 2.1.2.13, 1.1.1.305]
* yfbH (APECO1_4305): conserved hypothetical protein [K13014; EC 3.5.1.-]
* yfbI (APECO1_4304): putative 4-amino-4-deoxy-L-arabinose transferase [K07264; EC 2.4.2.43]
* yfbJ (APECO1_4303): conserved hypothetical protein [K12963]
* pmrD (APECO1_4302): polymyxin [K19238]
* basS (APECO1_2339): BasS, sensory histidine kinase in two-component regulatory system with BasR [K07643; EC 2.7.13.3]
* basR (APECO1_2338): BasR, DNA-binding response regulator in two-component regulatory system with BasS [K07771]
* yjdB (APECO1_2337): conserved hypothetical protein [K03760; EC 2.7.8.43]
* sapA (APECO1_457): peptide transport periplasmic protein SapA precursor [K19226]
* sapB (APECO1_456): peptide transport system permease protein SapB [K19227]
* sapC (APECO1_455): ABC-type antimicrobial peptide transport system, permease component [K19228]
* sapD (APECO1_454): putative ATP-binding protein of peptide transport system [K19229]
* sapF (APECO1_453): putative ATP-binding protein of peptide transport system [K19230]
* cutF (APECO1_1795): copper homeostasis protein CutF precursor [K06079]
* cpxA (APECO1_2557): sensory histidine kinase in two-component regulatory system with CpxR [K07640; EC 2.7.13.3]
* cpxR (APECO1_2556): transcriptional regulatory protein CpxR [K07662]
* amiB (APECO1_2222): N-acetylmuramoyl-L-alanine amidase AmiB precursor [K01448; EC 3.5.1.28]
* amiC (APECO1_3688): N-acetylmuramoyl-L-alanine amidase [K01448; EC 3.5.1.28]
* amiA (APECO1_4113): putative N-acetylmuramoyl-L-alanine amidase AmiA precursor [K01448; EC 3.5.1.28]
* ybiS (APECO1_1273): conserved hypothetical protein [K19236]
* ycfS (APECO1_194): conserved hypothetical protein [K19236]
* erfK (APECO1_6023): conserved protein with NAD(P)-binding Rossmann-fold domain [K19236]
* ynhG (APECO1_755): conserved hypothetical protein [K19236]
* htrA (APECO1_1824): periplasmic serine protease Do, heat shock protein HtrA [K04771; EC 3.4.21.107]
* dsbA (APECO1_2601): DsbA, periplasmic protein disulfide isomerase I [K03673; EC 1.8.4.15]
* ppiA (APECO1_3093): peptidyl-prolyl cis-trans isomerase [K03767; EC 5.2.1.8]
* marA (APECO1_649): Multiple antibiotic resistance protein MarA [K13632]
* acrA (APECO1_1551): acriflavine resistance protein
* APECO1_449: acriflavine resistance protein
* acrB (APECO1_1552): acridine efflux pump [K18138]
* APECO1_450: acriflavine resistance protein
* tolC (APECO1_3378): TolC outer membrane-associated protein [K12340]
* lpxA (APECO1_1806): UDP-N-acetylglucosamine acetyltransferase [K00677; EC 2.3.1.129]
